Generated by homology with MetaCyc database (JunGeng/Microbiota-D3): L-selenocysteine biosynthesis I (bacteria)
Organism: Eggerthella lenta DSM 2243
3 reactions and 3 genes.

1. selenide, water dikinase;selenophosphate synthetase, EC 2.7.9.3
   ATP + selenide + H2O → AMP + phosphate + selenophosphate  (system)
   Genes: WP_015760713.1
   Rhea 18738; KEGG R03595

2. selenocysteine synthase, EC 2.9.1.1
   L-seryl-SEC-tRNAs + selenophosphate → Charged-SEC-tRNAs + phosphate  (system)
   Genes: WP_009307105.1
   Rhea 22729; KEGG R08219

3. seryl-tRNAsec synthetase;L-serine:tRNASec ligase (AMP-forming), EC 6.1.1.11
   ATP + L-serine + ALA-tRNAs → AMP + L-seryl-SEC-tRNAs + diphosphate  (system)
   Genes: serS
   Rhea 42581; KEGG R08218

Genes: WP_015760713.1, serS, WP_009307105.1